blankName (QuantitativeBiology/ai-hackathon-humangem): Beta oxidation of di-unsaturated fatty acids (n-6) (mitochondrial)
Organism: Homo sapiens
18 reactions and 13 genes.

1. MAR03275, EC 1.3.8.7, 1.3.8.8, 1.3.8.9, 1.3.99.-
   FAD + linoleoyl-CoA => FADH2 + trans,cis,cis-2,9,12-octadecatrienoyl-CoA  (mitochondria)
   Genes: ACADVL or ACADL or ACADM or ACAD9
   Evidence: PMID 8973539, 10407780, 11356167
   Note: Harpers illustrated Biochemistry (2009) 28th edition page 242, ISBN:9781282335806

2. MAR03277, EC 4.2.1.17
   H2O + trans,cis,cis-2,9,12-octadecatrienoyl-CoA => (3S)-3-hydroxylinoleoyl-CoA  (mitochondria)
   Genes: HADHA
   Evidence: PMID 9920399, 10407780, 7923814, 9568246
   Note: Harpers illustrated Biochemistry (2009) 28th edition page 242, ISBN:9781282335806

3. MAR03278, EC 1.1.1.35, 1.1.1.211
   (3S)-3-hydroxylinoleoyl-CoA + NAD+ => 3-oxolinoleoyl-CoA + H+ + NADH  (mitochondria)
   Genes: HSD17B10 and HADHA and HADH
   Evidence: PMID 7846063
   Note: Harpers illustrated Biochemistry (2009) 28th edition page 242, ISBN:9781282335806

4. MAR03279, EC 2.3.1.16, 1.1.1.211
   3-oxolinoleoyl-CoA + CoA => acetyl-CoA + cis,cis-palmito-7,10-dienoyl-CoA  (mitochondria)
   Genes: HADHA and HADHB and ACAA2
   Evidence: PMID 10407780, 9920399, 7923814, 9568246
   Note: Harpers illustrated Biochemistry (2009) 28th edition page 242, ISBN:9781282335806

5. MAR03280, EC 1.3.8.7, 1.3.8.8, 1.3.8.9, 1.3.99.-
   cis,cis-palmito-7,10-dienoyl-CoA + FAD => FADH2 + trans,cis,cis-2,7,10-hexadecatrienoyl-CoA  (mitochondria)
   Genes: ACADVL or ACADL or ACADM or ACAD9
   Evidence: PMID 8973539, 10407780, 11356167

6. MAR03281, EC 4.2.1.17
   H2O + trans,cis,cis-2,7,10-hexadecatrienoyl-CoA => (3S)-3-hydroxy-cis,cis-palmito-7,10-dienoyl-CoA  (mitochondria)
   Genes: HADHA
   Evidence: PMID 9920399, 9568246, 7923814, 10407780, 7775433, 10407780

7. MAR03282, EC 1.1.1.35, 1.1.1.211
   (3S)-3-hydroxy-cis,cis-palmito-7,10-dienoyl-CoA + NAD+ => 3-oxo-cis,cis-7,10-hexadecadienoyl-CoA + H+ + NADH  (mitochondria)
   Genes: HSD17B10 and HADHA and HADH
   Evidence: PMID 10407780, 7775433

8. MAR03283, EC 2.3.1.16, 1.1.1.211
   3-oxo-cis,cis-7,10-hexadecadienoyl-CoA + CoA => acetyl-CoA + cis,cis-myristo-5,8-dienoyl-CoA  (mitochondria)
   Genes: HADHA and HADHB and ACAA2
   Evidence: PMID 10407780, 9568246, 7923814, 9920399, 7775433, 10407780

9. MAR03284, EC 1.3.8.7, 1.3.8.8, 1.3.8.9, 1.3.99.-
   cis,cis-myristo-5,8-dienoyl-CoA + FAD => FADH2 + trans-2-cis,cis-5,8-tetradecatrienoyl-CoA  (mitochondria)
   Genes: ACADVL or ACADL or ACADM or ACAD9
   Evidence: PMID 8973539, 10407780, 11356167

10. MAR03285, EC 4.2.1.17
   H2O + trans-2-cis,cis-5,8-tetradecatrienoyl-CoA => 3(S)-hydroxy-(5Z,8Z)-tetradecadienoyl-CoA  (mitochondria)
   Genes: HADHA

11. MAR03286, EC 1.1.1.35, 1.1.1.211
   3(S)-hydroxy-(5Z,8Z)-tetradecadienoyl-CoA + NAD+ => 3-oxo-cis,cis-5,8-tetradecadienoyl-CoA + H+ + NADH  (mitochondria)
   Genes: HSD17B10 and HADHA and HADH

12. MAR03287, EC 2.3.1.16, 1.1.1.211
   3-oxo-cis,cis-5,8-tetradecadienoyl-CoA + CoA => acetyl-CoA + cis,cis-3,6-dodecadienoyl-CoA  (mitochondria)
   Genes: HADHA and HADHB and ACAA2

13. cis,cis-3,6-Dodecadienoyl-CoA delta3-cis-delta2-trans-isomerase (MAR03288), EC 5.3.3.8, 5.3.3.-
   cis,cis-3,6-dodecadienoyl-CoA => trans,cis-lauro-2,6-dienoyl-CoA  (mitochondria)
   Genes: ECH1 or ECI1 or ECI2
   Evidence: PMID 10407780

14. MAR03290, EC 4.2.1.17
   H2O + trans,cis-lauro-2,6-dienoyl-CoA => (3S)-3-hydroxydodec-cis-6-enoyl-CoA  (mitochondria)
   Genes: HADHA or ECHS1
   Evidence: PMID 9920399, 10407780, 7923814, 9568246

15. MAR03292, EC 1.1.1.35, 1.1.1.211
   (3S)-3-hydroxydodec-cis-6-enoyl-CoA + NAD+ => 3-oxolaur-6-cis-enoyl-CoA + H+ + NADH  (mitochondria)
   Genes: HSD17B10 and HADHA and HADH

16. MAR03293, EC 2.3.1.16, 1.1.1.211
   3-oxolaur-6-cis-enoyl-CoA + CoA => 4-cis-decenoyl-CoA + acetyl-CoA  (mitochondria)
   Genes: HADHA and HADHB and ACAA2
   Evidence: PMID 7923814, 9920399, 10407780, 9568246

17. MAR03294, EC 1.3.8.7, 1.3.8.8, 1.3.8.9, 1.3.99.-
   4-cis-decenoyl-CoA + FAD => 2-trans-4-cis-decadienoyl-CoA + FADH2  (mitochondria)
   Genes: ACADVL or ACADL or ACADM or ACAD9
   Evidence: PMID 8973539, 10407780, 11356167

18. MAR03298, EC 5.3.3.8
   (2E)-decenoyl-CoA <=> trans-3-decenoyl-CoA  (mitochondria)
   Genes: ECI1 or ECI2
   Evidence: PMID 11356164, 7775433

Genes: ACADVL, ACADL, ACADM, ACAD9, HADHA, HSD17B10, HADH, HADHB, ACAA2, ECH1, ECI1, ECI2, ECHS1